A KEGG organism pathway
Organism: Mycoplasmopsis canis LV (Prokaryotes > Bacteria > Mycoplasmatota > Mycoplasmopsis)
Projected from a reference pathway through KEGG orthologs, so not all of it need apply to this organism.

[Genes]
  AAW50_00875: uracil-DNA glycosylase [K03648; EC 3.2.2.27]
  AAW50_01725: foramidopyrimidine DNA gycosylase [K10563; EC 3.2.2.23, 4.2.99.18]
  AAW50_01380: endonuclease IV [K01151; EC 3.1.21.2]
  AAW50_00050: DNA ligase [K01972; EC 6.5.1.2]

This pathway is Base excision repair - Mycoplasmopsis canis LV.
KEGG pathway mcas03410
Class: Genetic Information Processing > Replication and repair
